Path2Models BMID000000142741: Chloroalkane and chloroalkene degradation
Organism: Neisseria meningitidis serogroup B (strain M04-240196)
2 reactions and 2 genes.
The model assigns no subsystems; reactions are grouped by the KEGG pathway of their KEGG reaction, so a group may be only a fragment of its pathway. Arrows are two-way because the pipeline did not curate directions.

1. trans-3-Chloro-2-propene-1-ol:NAD+ oxidoreductase (MNXR15972_i), EC 1.1.1.1
   H(+) + NADH(2-) + trans-3-Chloroallyl aldehyde ⇌ 3-chloroprop-2-en-1-ol + NAD(+)  (intracellular)
   Genes: NMBM04240196_0898 or NMBM04240196_1619

2. cis-3-chloro-2-propene-1-ol:NAD+ oxidoreductase (MNXR15973_i), EC 1.1.1.1
   H(+) + NADH(2-) + cis-3-Chloroallyl aldehyde ⇌ cis-3-chloroprop-2-en-1-ol + NAD(+)  (intracellular)
   Genes: NMBM04240196_0898 or NMBM04240196_1619